One subsystem of AGORA2 Escherichia coli O157 H7 str EC4045, a genome-scale metabolic model of Escherichia coli O157 H7 str EC4045, version 2.01: 10 reactions and 10 genes.

- Acetyl-CoA + Butanoyl-CoA <-> 3-Oxohexanoyl-CoA + CoA in the cytosol. acetyl-CoA C-acyltransferase (butanoyl-CoA) (r) (EC 2.3.1.16), encoded by (ECH7EC4045_RS15765 or ECH7EC4045_RS23515) or (ECH7EC4045_RS15765 or ECH7EC4045_RS23515 or ECH7EC4045_RS20825). MetaNetX MNXR343.
- Acetyl-CoA + Hexanoyl-CoA (n-C6:0CoA) <-> 3-Oxooctanoyl-CoA + CoA in the cytosol. acetyl-CoA C-acyltransferase (hexanoyl-CoA) (r) (EC 2.3.1.16), encoded by ECH7EC4045_RS15765 or ECH7EC4045_RS23515. MetaNetX MNXR344.
- Acetyl-CoA + Octanoyl-CoA (n-C8:0CoA) <-> 3-Oxodecanoyl-CoA + CoA in the cytosol. acetyl-CoA C-acyltransferase (octanoyl-CoA) (r) (EC 2.3.1.16), encoded by ECH7EC4045_RS15765 or ECH7EC4045_RS23515. MetaNetX MNXR345.
- Acetyl-CoA + Decanoyl-CoA (n-C10:0CoA) <-> 3-Oxododecanoyl-CoA + CoA in the cytosol. acetyl-CoA C-acyltransferase (decanoyl-CoA) (r) (EC 2.3.1.16), encoded by ECH7EC4045_RS23515 or ECH7EC4045_RS15765. MetaNetX MNXR346.
- Acetyl-CoA + Dodecanoyl-CoA (n-C12:0CoA) <-> 3-Oxotetradecanoyl-CoA + CoA in the cytosol. acetyl-CoA C-acyltransferase (dodecanoyl-CoA) (r) (EC 2.3.1.16), encoded by ECH7EC4045_RS15765 or ECH7EC4045_RS23515. MetaNetX MNXR347.
- Acetyl-CoA + Tetradecanoyl-CoA (n-C14:0CoA) <-> 3-oxopalmitoyl-CoA(4-) + CoA in the cytosol. acetyl-CoA C-acyltransferase (tetradecanoyl-CoA) (r) (EC 2.3.1.16), encoded by ECH7EC4045_RS23515 or ECH7EC4045_RS15765. MetaNetX MNXR348.
- acyl carrier protein + Acetyl-CoA <-> Acetyl-ACP + CoA in the cytosol. Acetyl Coenzyme A Acp Transacylase (EC 2.3.1.38), encoded by ECH7EC4045_RS06855 and (ECH7EC4045_RS07560 or ECH7EC4045_RS06835). MetaNetX MNXR35617.
- gamma-butyrobetainyl-CoA + NAD+ <-> crotonobetainyl-CoA + H+ + NADH in the cytosol. Butyrobetainyl-CoA conversion to crotonobetainyl-CoA, no gene assigned.
- L-Carnitine + crotonobetainyl-CoA <-> L-Carnitinyl-CoA + crotonobetaine in the cytosol. crotonobetainyl-CoA: carnitine CoA transferase (EC 2.8.3.21), encoded by ECH7EC4045_RS12890. MetaNetX MNXR94174.
- acyl carrier protein + Malonyl-CoA <-> CoA + Malonyl-[acyl-carrier protein] in the cytosol. Malonyl Coenzyme A-Acp Transacylase (EC 2.3.1.85), encoded by ECH7EC4045_RS30980 or ECH7EC4045_RS07555 or ECH7EC4045_RS06850. MetaNetX MNXR35619.

Subsystem: Fatty acid oxidation